A KEGG organism pathway
Organism: Vibrio splendidus (Prokaryotes > Bacteria > other Gammaproteobacteria > Vibrio) (part 1 of 3)
Projected from a reference pathway through KEGG orthologs, so not all of it need apply to this organism.

Reaction sequence 1
1. L-Glutamate <=> L-Glutamyl-tRNA(Glu). tRNA(Glu) + L-Glutamate + ATP <=> L-Glutamyl-tRNA(Glu) + Diphosphate + AMP (R05578, EC 6.1.1.17). Catalysed by glutamyl-tRNA synthetase: gltX (LTQ54_04940).
2. L-Glutamyl-tRNA(Glu) <=> (S)-4-Amino-5-oxopentanoate. L-Glutamyl-tRNA(Glu) + NADPH + H+ <=> (S)-4-Amino-5-oxopentanoate + tRNA(Glu) + NADP+ (R04109, EC 1.2.1.70). Catalysed by glutamyl-tRNA reductase: hemA (LTQ54_05030).
3. (S)-4-Amino-5-oxopentanoate <=> 5-Aminolevulinate. 5-Aminolevulinate <=> (S)-4-Amino-5-oxopentanoate (R02272, EC 5.4.3.8). Catalysed by glutamate-1-semialdehyde 2,1-aminomutase: hemL (LTQ54_11670).
4. 5-Aminolevulinate <=> Porphobilinogen. 2 5-Aminolevulinate <=> Porphobilinogen + 2 H2O (R00036, EC 4.2.1.24). Catalysed by porphobilinogen synthase: hemB (LTQ54_08255).
5. Porphobilinogen <=> Hydroxymethylbilane. 4 Porphobilinogen + H2O <=> Hydroxymethylbilane + 4 Ammonia (R00084, EC 2.5.1.61). Catalysed by hydroxymethylbilane synthase: hemC (LTQ54_09190).
6. Hydroxymethylbilane <=> Uroporphyrinogen III. Hydroxymethylbilane <=> Uroporphyrinogen III + H2O (R03165, EC 4.2.1.75). Catalysed by uroporphyrinogen-III synthase: LTQ54_09185.
7. Uroporphyrinogen III <=> Coproporphyrinogen III. Uroporphyrinogen III <=> Coproporphyrinogen III + 4 CO2 (R03197, EC 4.1.1.37). Catalysed by uroporphyrinogen decarboxylase: hemE (LTQ54_09645).
8. Coproporphyrinogen III <=> Protoporphyrinogen IX. Coproporphyrinogen III + Oxygen <=> Protoporphyrinogen IX + 2 CO2 + 2 H2O (R03220, EC 1.3.3.3). Catalysed by coproporphyrinogen III oxidase: hemF (LTQ54_08560). Alternatively: Coproporphyrinogen III + 2 S-Adenosyl-L-methionine <=> Protoporphyrinogen IX + 2 CO2 + 2 L-Methionine + 2 5'-Deoxyadenosine (R06895, EC 1.3.98.3). Catalysed by oxygen-independent coproporphyrinogen III oxidase: hemN (LTQ54_08210).
9. Protoporphyrinogen IX <=> Protoporphyrin. Protoporphyrinogen IX + 3 Quinone <=> Protoporphyrin + 3 Hydroquinone (R09489, EC 1.3.5.3). Catalysed by menaquinone-dependent protoporphyrinogen oxidase: hemG (LTQ54_08920).
10. Protoporphyrin <=> Heme. Protoporphyrin + Fe2+ <=> Heme + 2 H+ (R00310, EC 4.98.1.1). Catalysed by protoporphyrin/coproporphyrin ferrochelatase: hemH (LTQ54_12960).

Reaction sequence 2
1. Pyruvate <=> (S)-2-Acetolactate. (S)-2-Acetolactate + CO2 <=> 2 Pyruvate (R00226, EC 2.2.1.6). Catalysed by acetolactate synthase I/II/III large subunit: LTQ54_06770, ilvG (LTQ54_08675); acetolactate synthase I/III small subunit: ilvN (LTQ54_06765); acetolactate synthase II small subunit: ilvM (LTQ54_08680).
2. (S)-2-Acetolactate <=> 3-Hydroxy-3-methyl-2-oxobutanoic acid (R05071, EC 1.1.1.86). Catalysed by ketol-acid reductoisomerase: ilvC (LTQ54_08495).
3. 3-Hydroxy-3-methyl-2-oxobutanoic acid <=> (R)-2,3-Dihydroxy-3-methylbutanoate. (R)-2,3-Dihydroxy-3-methylbutanoate + NADP+ <=> 3-Hydroxy-3-methyl-2-oxobutanoic acid + NADPH + H+ (R04440, EC 1.1.1.86). Catalysed by ketol-acid reductoisomerase: ilvC.
Alternative to steps 2-3: (S)-2-Acetolactate => (R)-2,3-Dihydroxy-3-methylbutanoate. (R)-2,3-Dihydroxy-3-methylbutanoate + NADP+ <=> (S)-2-Acetolactate + NADPH + H+ (R04439, EC 1.1.1.86). Catalysed by ketol-acid reductoisomerase: ilvC.
4. (R)-2,3-Dihydroxy-3-methylbutanoate <=> 3-Methyl-2-oxobutanoic acid. (R)-2,3-Dihydroxy-3-methylbutanoate <=> 3-Methyl-2-oxobutanoic acid + H2O (R04441, EC 4.2.1.9). Catalysed by dihydroxy-acid dehydratase: ilvD (LTQ54_08690).
5. 3-Methyl-2-oxobutanoic acid <=> L-Valine. L-Valine + 2-Oxoglutarate <=> 3-Methyl-2-oxobutanoic acid + L-Glutamate (R01214, EC 2.6.1.42). Catalysed by branched-chain amino acid aminotransferase: LTQ54_08685.
6. New starting compound: 2-Oxobutanoate <=> (S)-2-Aceto-2-hydroxybutanoate. Pyruvate + 2-Oxobutanoate <=> (S)-2-Aceto-2-hydroxybutanoate + CO2 (R08648, EC 2.2.1.6). Catalysed by acetolactate synthase I/II/III large subunit: LTQ54_06770, ilvG; acetolactate synthase I/III small subunit: ilvN; acetolactate synthase II small subunit: ilvM.
7. (S)-2-Aceto-2-hydroxybutanoate <=> (R)-3-Hydroxy-3-methyl-2-oxopentanoate (R05069, EC 1.1.1.86). Catalysed by ketol-acid reductoisomerase: ilvC.
8. (R)-3-Hydroxy-3-methyl-2-oxopentanoate <=> (R)-2,3-Dihydroxy-3-methylpentanoate. (R)-2,3-Dihydroxy-3-methylpentanoate + NADP+ <=> (R)-3-Hydroxy-3-methyl-2-oxopentanoate + NADPH + H+ (R05068, EC 1.1.1.86). Catalysed by ketol-acid reductoisomerase: ilvC.
9. (R)-2,3-Dihydroxy-3-methylpentanoate <=> (S)-3-Methyl-2-oxopentanoic acid. (R)-2,3-Dihydroxy-3-methylpentanoate <=> (S)-3-Methyl-2-oxopentanoic acid + H2O (R05070, EC 4.2.1.9). Catalysed by dihydroxy-acid dehydratase: ilvD.
10. (S)-3-Methyl-2-oxopentanoic acid <=> L-Isoleucine. L-Isoleucine + 2-Oxoglutarate <=> (S)-3-Methyl-2-oxopentanoic acid + L-Glutamate (R02199, EC 2.6.1.42). Catalysed by branched-chain amino acid aminotransferase: LTQ54_08685.

Reaction sequence 3
1. 5-Phospho-alpha-D-ribose 1-diphosphate <=> 1-(5-Phospho-D-ribosyl)-ATP. 1-(5-Phospho-D-ribosyl)-ATP + Diphosphate <=> ATP + 5-Phospho-alpha-D-ribose 1-diphosphate (R01071, EC 2.4.2.17). Catalysed by ATP phosphoribosyltransferase: hisG (LTQ54_03295).
2. 1-(5-Phospho-D-ribosyl)-ATP <=> Phosphoribosyl-AMP. 1-(5-Phospho-D-ribosyl)-ATP + H2O <=> Phosphoribosyl-AMP + Diphosphate (R04035, EC 3.6.1.31). Catalysed by phosphoribosyl-AMP cyclohydrolase / phosphoribosyl-ATP pyrophosphohydrolase: hisIE (LTQ54_03130).
3. Phosphoribosyl-AMP <=> 5-(5-Phospho-D-ribosylaminoformimino)-1-(5-phosphoribosyl)-imidazole-4-carboxamide. Phosphoribosyl-AMP + H2O <=> 5-(5-Phospho-D-ribosylaminoformimino)-1-(5-phosphoribosyl)-imidazole-4-carboxamide (R04037, EC 3.5.4.19). Catalysed by phosphoribosyl-AMP cyclohydrolase / phosphoribosyl-ATP pyrophosphohydrolase: hisIE.
4. 5-(5-Phospho-D-ribosylaminoformimino)-1-(5-phosphoribosyl)-imidazole-4-carboxamide <=> N-(5'-Phospho-D-1'-ribulosylformimino)-5-amino-1-(5''-phospho-D-ribosyl)-4-imidazolecarboxamide (R04640, EC 5.3.1.16). Catalysed by phosphoribosylformimino-5-aminoimidazole carboxamide ribotide isomerase: hisA (LTQ54_03270).
5. N-(5'-Phospho-D-1'-ribulosylformimino)-5-amino-1-(5''-phospho-D-ribosyl)-4-imidazolecarboxamide <=> D-erythro-1-(Imidazol-4-yl)glycerol 3-phosphate. N-(5'-Phospho-D-1'-ribulosylformimino)-5-amino-1-(5''-phospho-D-ribosyl)-4-imidazolecarboxamide + L-Glutamine <=> D-erythro-1-(Imidazol-4-yl)glycerol 3-phosphate + 1-(5'-Phosphoribosyl)-5-amino-4-imidazolecarboxamide + L-Glutamate (R04558, EC 4.3.2.10). Catalysed by imidazole glycerol-phosphate synthase subunit HisF: hisF (LTQ54_03135), LTQ54_07840; imidazole glycerol-phosphate synthase subunit HisH: hisH (LTQ54_03275), hisH (LTQ54_07845).
6. D-erythro-1-(Imidazol-4-yl)glycerol 3-phosphate <=> 3-(Imidazol-4-yl)-2-oxopropyl phosphate. D-erythro-1-(Imidazol-4-yl)glycerol 3-phosphate <=> 3-(Imidazol-4-yl)-2-oxopropyl phosphate + H2O (R03457, EC 4.2.1.19). Catalysed by imidazoleglycerol-phosphate dehydratase / histidinol-phosphatase: hisB (LTQ54_03280).
7. 3-(Imidazol-4-yl)-2-oxopropyl phosphate <=> L-Histidinol phosphate. L-Histidinol phosphate + 2-Oxoglutarate <=> 3-(Imidazol-4-yl)-2-oxopropyl phosphate + L-Glutamate (R03243, EC 2.6.1.9). Catalysed by histidinol-phosphate aminotransferase: hisC (LTQ54_03285), hisC (LTQ54_14645).
8. L-Histidinol phosphate <=> L-Histidinol. L-Histidinol phosphate + H2O <=> L-Histidinol + Orthophosphate (R03013, EC 3.1.3.15). Catalysed by imidazoleglycerol-phosphate dehydratase / histidinol-phosphatase: hisB.
9. L-Histidinol <=> L-Histidinal. L-Histidinol + NAD+ <=> L-Histidinal + NADH + H+ (R03012, EC 1.1.1.23). Catalysed by histidinol dehydrogenase: hisD (LTQ54_03290).
10. L-Histidinal <=> L-Histidine. L-Histidinal + H2O + NAD+ <=> L-Histidine + NADH + H+ (R01163, EC 1.1.1.23). Catalysed by histidinol dehydrogenase: hisD.

Reaction sequence 4
1. GTP <=> 2,5-Diamino-6-(5-phospho-D-ribosylamino)pyrimidin-4(3H)-one. GTP + 4 H2O <=> Formate + 2,5-Diamino-6-(5-phospho-D-ribosylamino)pyrimidin-4(3H)-one + 2 Orthophosphate (R00425, EC 3.5.4.25). Catalysed by GTP cyclohydrolase II: LTQ54_14940, LTQ54_16785; 3,4-dihydroxy 2-butanone 4-phosphate synthase / GTP cyclohydrolase II: LTQ54_12255.
2. 2,5-Diamino-6-(5-phospho-D-ribosylamino)pyrimidin-4(3H)-one <=> 5-Amino-6-(5'-phosphoribosylamino)uracil. 2,5-Diamino-6-(5-phospho-D-ribosylamino)pyrimidin-4(3H)-one + H2O <=> 5-Amino-6-(5'-phosphoribosylamino)uracil + Ammonia (R03459, EC 3.5.4.26). Catalysed by diaminohydroxyphosphoribosylaminopyrimidine deaminase / 5-amino-6-(5-phosphoribosylamino)uracil reductase: ribD (LTQ54_12245).
3. 5-Amino-6-(5'-phosphoribosylamino)uracil <=> 5-Amino-6-(5'-phospho-D-ribitylamino)uracil. 5-Amino-6-(5'-phospho-D-ribitylamino)uracil + NADP+ <=> 5-Amino-6-(5'-phosphoribosylamino)uracil + NADPH + H+ (R03458, EC 1.1.1.193). Catalysed by diaminohydroxyphosphoribosylaminopyrimidine deaminase / 5-amino-6-(5-phosphoribosylamino)uracil reductase: ribD.
4. 5-Amino-6-(5'-phospho-D-ribitylamino)uracil <=> 5-Amino-6-(1-D-ribitylamino)uracil. 5-Amino-6-(5'-phospho-D-ribitylamino)uracil + H2O <=> 5-Amino-6-(1-D-ribitylamino)uracil + Orthophosphate (R07280, EC 3.1.3.104). Catalysed by FMN hydrolase / 5-amino-6-(5-phospho-D-ribitylamino)uracil phosphatase: yigB (LTQ54_09230).
5. New starting compound: D-Ribulose 5-phosphate <=> L-3,4-Dihydroxybutan-2-one 4-phosphate. D-Ribulose 5-phosphate <=> L-3,4-Dihydroxybutan-2-one 4-phosphate + Formate (R07281, EC 4.1.99.12). Catalysed by 3,4-dihydroxy 2-butanone 4-phosphate synthase: ribB (LTQ54_18340); 3,4-dihydroxy 2-butanone 4-phosphate synthase / GTP cyclohydrolase II: LTQ54_12255.
6. 5-Amino-6-(1-D-ribitylamino)uracil + L-3,4-Dihydroxybutan-2-one 4-phosphate <=> 6,7-Dimethyl-8-(D-ribityl)lumazine. 5-Amino-6-(1-D-ribitylamino)uracil + L-3,4-Dihydroxybutan-2-one 4-phosphate <=> 6,7-Dimethyl-8-(D-ribityl)lumazine + 2 H2O + Orthophosphate (R04457, EC 2.5.1.78). Catalysed by 6,7-dimethyl-8-ribityllumazine synthase: ribE (LTQ54_12260).
7. 6,7-Dimethyl-8-(D-ribityl)lumazine <=> Riboflavin. 2 6,7-Dimethyl-8-(D-ribityl)lumazine <=> Riboflavin + 5-Amino-6-(1-D-ribitylamino)uracil (R00066, EC 2.5.1.9). Catalysed by riboflavin synthase: LTQ54_00580, LTQ54_12250.
8. Riboflavin <=> FMN. ATP + Riboflavin <=> ADP + FMN (R00549, EC 2.7.1.26). Catalysed by riboflavin kinase / FMN adenylyltransferase: ribF (LTQ54_06135).
9. FMN <=> FAD. ATP + FMN <=> Diphosphate + FAD (R00161, EC 2.7.7.2). Catalysed by riboflavin kinase / FMN adenylyltransferase: ribF.

Reaction sequence 5
1. Chorismate <=> Isochorismate (R01717, EC 5.4.4.2). Catalysed by isochorismate synthase: LTQ54_14425; menaquinone-specific isochorismate synthase: LTQ54_04285.
2. Isochorismate <=> 2-Succinyl-5-enolpyruvyl-6-hydroxy-3-cyclohexene-1-carboxylate. Isochorismate + 2-Oxoglutarate <=> 2-Succinyl-5-enolpyruvyl-6-hydroxy-3-cyclohexene-1-carboxylate + CO2 (R08165, EC 2.2.1.9). Catalysed by 2-succinyl-5-enolpyruvyl-6-hydroxy-3-cyclohexene-1-carboxylate synthase: menD (LTQ54_04280).
3. 2-Succinyl-5-enolpyruvyl-6-hydroxy-3-cyclohexene-1-carboxylate <=> (1R,6R)-6-Hydroxy-2-succinylcyclohexa-2,4-diene-1-carboxylate. 2-Succinyl-5-enolpyruvyl-6-hydroxy-3-cyclohexene-1-carboxylate <=> (1R,6R)-6-Hydroxy-2-succinylcyclohexa-2,4-diene-1-carboxylate + Pyruvate (R08166, EC 4.2.99.20). Catalysed by 2-succinyl-6-hydroxy-2,4-cyclohexadiene-1-carboxylate synthase: menH (LTQ54_04275).
4. (1R,6R)-6-Hydroxy-2-succinylcyclohexa-2,4-diene-1-carboxylate <=> 2-Succinylbenzoate. 2-Succinylbenzoate + H2O <=> (1R,6R)-6-Hydroxy-2-succinylcyclohexa-2,4-diene-1-carboxylate (R04031, EC 4.2.1.113). Catalysed by o-succinylbenzoate synthase: menC (LTQ54_04265).
5. 2-Succinylbenzoate <=> 2-Succinylbenzoyl-CoA. ATP + 2-Succinylbenzoate + CoA <=> AMP + Diphosphate + 2-Succinylbenzoyl-CoA (R04030, EC 6.2.1.26). Catalysed by o-succinylbenzoate---CoA ligase: menE (LTQ54_04260).
6. 2-Succinylbenzoyl-CoA <=> 1,4-Dihydroxy-2-naphthoyl-CoA. 2-Succinylbenzoyl-CoA <=> 1,4-Dihydroxy-2-naphthoyl-CoA + H2O (R07263, EC 4.1.3.36). Catalysed by naphthoate synthase: menB (LTQ54_04270).
7. 1,4-Dihydroxy-2-naphthoyl-CoA <=> 1,4-Dihydroxy-2-naphthoate. 1,4-Dihydroxy-2-naphthoyl-CoA + H2O <=> 1,4-Dihydroxy-2-naphthoate + CoA (R07262, EC 3.1.2.28). Catalysed by 1,4-dihydroxy-2-naphthoyl-CoA hydrolase: LTQ54_20925.
8. 1,4-Dihydroxy-2-naphthoate + all-trans-Polyprenyl diphosphate <=> Demethylmenaquinol. all-trans-Polyprenyl diphosphate + 1,4-Dihydroxy-2-naphthoate <=> Demethylmenaquinol + Diphosphate + CO2 (R10757, EC 2.5.1.74). Catalysed by 1,4-dihydroxy-2-naphthoate polyprenyltransferase: LTQ54_09910.
9. Demethylmenaquinol <=> Menaquinol. Demethylmenaquinol + S-Adenosyl-L-methionine <=> Menaquinol + S-Adenosyl-L-homocysteine (R09736, EC 2.1.1.163). Catalysed by demethylmenaquinone methyltransferase / 2-methoxy-6-polyprenyl-1,4-benzoquinol methylase: ubiE (LTQ54_08290).

Reaction sequence 6
1. Chorismate <=> 4-Hydroxybenzoate. 4-Hydroxybenzoate + Pyruvate <=> Chorismate (R01302, EC 4.1.3.40). Catalysed by chorismate lyase: LTQ54_09375.
2. 4-Hydroxybenzoate + all-trans-Polyprenyl diphosphate <=> 4-Hydroxy-3-polyprenylbenzoate. all-trans-Polyprenyl diphosphate + 4-Hydroxybenzoate <=> 4-Hydroxy-3-polyprenylbenzoate + Diphosphate (R05000, EC 2.5.1.39). Catalysed by 4-hydroxybenzoate polyprenyltransferase: ubiA (LTQ54_09380).
3. 4-Hydroxy-3-polyprenylbenzoate <=> 2-Polyprenylphenol. 2-Polyprenylphenol + CO2 <=> 4-Hydroxy-3-polyprenylbenzoate (R04985, EC 4.1.1.98). Catalysed by 4-hydroxy-3-polyprenylbenzoate decarboxylase: ubiD (LTQ54_09115); flavin prenyltransferase: LTQ54_10560.
4. 2-Polyprenylphenol <=> 2-Polyprenyl-6-hydroxyphenol. 2-Polyprenylphenol + NADPH + H+ + Oxygen <=> 2-Polyprenyl-6-hydroxyphenol + NADP+ + H2O (R08768, EC 1.14.13.240). Catalysed by 2-polyprenylphenol 6-hydroxylase: LTQ54_11110.
5. 2-Polyprenyl-6-hydroxyphenol <=> 2-Polyprenyl-6-methoxyphenol. 2-Polyprenyl-6-hydroxyphenol + S-Adenosyl-L-methionine <=> 2-Polyprenyl-6-methoxyphenol + S-Adenosyl-L-homocysteine (R08769, EC 2.1.1.222). Catalysed by 2-polyprenyl-6-hydroxyphenyl methylase / 3-demethylubiquinone-9 3-methyltransferase: ubiG (LTQ54_14880).
6. 2-Polyprenyl-6-methoxyphenol <=> 2-Methoxy-6-all-trans-polyprenyl-1,4-benzoquinol. 2-Polyprenyl-6-methoxyphenol + Oxygen <=> 2-Methoxy-6-all-trans-polyprenyl-1,4-benzoquinol + H2O (R12658, EC 1.14.13.-). Catalysed by 2-octaprenyl-6-methoxyphenol hydroxylase: ubiH (LTQ54_11105).
7. 2-Methoxy-6-all-trans-polyprenyl-1,4-benzoquinol <=> 5-Methoxy-2-methyl-3-(all-trans-polyprenyl)benzene-1,4-diol. S-Adenosyl-L-methionine + 2-Methoxy-6-all-trans-polyprenyl-1,4-benzoquinol <=> S-Adenosyl-L-homocysteine + 5-Methoxy-2-methyl-3-(all-trans-polyprenyl)benzene-1,4-diol (R09737, EC 2.1.1.201). Catalysed by demethylmenaquinone methyltransferase / 2-methoxy-6-polyprenyl-1,4-benzoquinol methylase: ubiE.
8. 5-Methoxy-2-methyl-3-(all-trans-polyprenyl)benzene-1,4-diol <=> 3-Demethylubiquinol. 5-Methoxy-2-methyl-3-(all-trans-polyprenyl)benzene-1,4-diol + Reduced acceptor + Oxygen <=> 3-Demethylubiquinol + Acceptor + H2O (R12067, EC 1.14.99.60). Catalysed by 3-demethoxyubiquinol 3-hydroxylase: LTQ54_05160.
9. 3-Demethylubiquinol <=> Ubiquinol. S-Adenosyl-L-methionine + 3-Demethylubiquinol <=> S-Adenosyl-L-homocysteine + Ubiquinol (R12657, EC 2.1.1.64). Catalysed by 2-polyprenyl-6-hydroxyphenyl methylase / 3-demethylubiquinone-9 3-methyltransferase: ubiG.

Reaction sequence 7
1. Chorismate <=> 4-Hydroxybenzoate. Reaction R01302 (LTQ54_09375), as in step 1 of reaction sequence 6.
2. 4-Hydroxybenzoate + all-trans-Polyprenyl diphosphate <=> 4-Hydroxy-3-polyprenylbenzoate. Reaction R05000 (ubiA), as in step 2 of reaction sequence 6.
3. 4-Hydroxy-3-polyprenylbenzoate <=> 2-Polyprenylphenol. Reaction R04985 (ubiD, LTQ54_10560), as in step 3 of reaction sequence 6.
4. 2-Polyprenylphenol <=> 2-Polyprenyl-6-hydroxyphenol. 2-Polyprenylphenol + Prephenate + Acceptor <=> 2-Polyprenyl-6-hydroxyphenol + Phenylpyruvate + CO2 + Reduced acceptor (R13439, EC 1.97.1.15). Catalysed by 2-(all-trans-polyprenyl)phenol 6-hydroxylase (prephenate) UbiU: LTQ54_11815; 2-(all-trans-polyprenyl)phenol 6-hydroxylase (prephenate) UbiV: LTQ54_11810.
5. 2-Polyprenyl-6-hydroxyphenol <=> 2-Polyprenyl-6-methoxyphenol. Reaction R08769 (ubiG), as in step 5 of reaction sequence 6.
6. 2-Polyprenyl-6-methoxyphenol <=> 2-Methoxy-6-all-trans-polyprenyl-1,4-benzoquinol. 2-Polyprenyl-6-methoxyphenol + Prephenate + Acceptor <=> 2-Methoxy-6-all-trans-polyprenyl-1,4-benzoquinol + Phenylpyruvate + CO2 + Reduced acceptor (R13440, EC 1.97.1.15). Catalysed by 2-(all-trans-polyprenyl)phenol 6-hydroxylase (prephenate) UbiU: LTQ54_11815; 2-(all-trans-polyprenyl)phenol 6-hydroxylase (prephenate) UbiV: LTQ54_11810.
7. 2-Methoxy-6-all-trans-polyprenyl-1,4-benzoquinol <=> 5-Methoxy-2-methyl-3-(all-trans-polyprenyl)benzene-1,4-diol. Reaction R09737 (ubiE), as in step 7 of reaction sequence 6.
8. 5-Methoxy-2-methyl-3-(all-trans-polyprenyl)benzene-1,4-diol <=> 3-Demethylubiquinol. 5-Methoxy-2-methyl-3-(all-trans-polyprenyl)benzene-1,4-diol + Prephenate + Acceptor <=> 3-Demethylubiquinol + Phenylpyruvate + CO2 + Reduced acceptor (R13441, EC 1.97.1.15). Catalysed by 2-(all-trans-polyprenyl)phenol 6-hydroxylase (prephenate) UbiU: LTQ54_11815; 2-(all-trans-polyprenyl)phenol 6-hydroxylase (prephenate) UbiV: LTQ54_11810.
9. 3-Demethylubiquinol <=> Ubiquinol. Reaction R12657 (ubiG), as in step 9 of reaction sequence 6.

Reaction sequence 8
1. Phosphoenolpyruvate + D-Erythrose 4-phosphate <=> 2-Dehydro-3-deoxy-D-arabino-heptonate 7-phosphate. Phosphoenolpyruvate + D-Erythrose 4-phosphate + H2O <=> 2-Dehydro-3-deoxy-D-arabino-heptonate 7-phosphate + Orthophosphate (R01826, EC 2.5.1.54). Catalysed by 3-deoxy-7-phosphoheptulonate synthase: LTQ54_00070, LTQ54_06075, LTQ54_14435, aroG (LTQ54_22630).
2. 2-Dehydro-3-deoxy-D-arabino-heptonate 7-phosphate <=> 3-Dehydroquinate. 2-Dehydro-3-deoxy-D-arabino-heptonate 7-phosphate <=> 3-Dehydroquinate + Orthophosphate (R03083, EC 4.2.3.4). Catalysed by 3-dehydroquinate synthase: aroB (LTQ54_10070).
3. 3-Dehydroquinate <=> 3-Dehydroshikimate. 3-Dehydroquinate <=> 3-Dehydroshikimate + H2O (R03084, EC 4.2.1.10). Catalysed by 3-dehydroquinate dehydratase II: aroQ (LTQ54_09720).
4. 3-Dehydroshikimate <=> Shikimate. Shikimate + NADP+ <=> 3-Dehydroshikimate + NADPH + H+ (R02413, EC 1.1.1.25). Catalysed by shikimate dehydrogenase: aroE (LTQ54_08555).
5. Shikimate <=> Shikimate 3-phosphate. ATP + Shikimate <=> ADP + Shikimate 3-phosphate (R02412, EC 2.7.1.71). Catalysed by shikimate kinase: aroK (LTQ54_10065).
6. Shikimate 3-phosphate <=> 5-O-(1-Carboxyvinyl)-3-phosphoshikimate. Phosphoenolpyruvate + Shikimate 3-phosphate <=> Orthophosphate + 5-O-(1-Carboxyvinyl)-3-phosphoshikimate (R03460, EC 2.5.1.19). Catalysed by 3-phosphoshikimate 1-carboxyvinyltransferase: aroA (LTQ54_14170).
7. 5-O-(1-Carboxyvinyl)-3-phosphoshikimate <=> Chorismate. 5-O-(1-Carboxyvinyl)-3-phosphoshikimate <=> Chorismate + Orthophosphate (R01714, EC 4.2.3.5). Catalysed by chorismate synthase: aroC (LTQ54_13250).

Reaction sequence 9
1. Chorismate <=> Anthranilate. Chorismate + Ammonia <=> Anthranilate + Pyruvate + H2O (R00985, EC 4.1.3.27). Catalysed by anthranilate synthase component I: LTQ54_14710; anthranilate synthase component II: LTQ54_14705. Alternatively: Chorismate + L-Glutamine <=> Anthranilate + Pyruvate + L-Glutamate (R00986, EC 4.1.3.27). Catalysed by anthranilate synthase component I: LTQ54_14710; anthranilate synthase component II: LTQ54_14705.
2. Anthranilate <=> N-(5-Phospho-D-ribosyl)anthranilate. N-(5-Phospho-D-ribosyl)anthranilate + Diphosphate <=> Anthranilate + 5-Phospho-alpha-D-ribose 1-diphosphate (R01073, EC 2.4.2.18). Catalysed by anthranilate phosphoribosyltransferase: trpD (LTQ54_14700).
3. N-(5-Phospho-D-ribosyl)anthranilate <=> 1-(2-Carboxyphenylamino)-1-deoxy-D-ribulose 5-phosphate (R03509, EC 5.3.1.24). Catalysed by indole-3-glycerol phosphate synthase / phosphoribosylanthranilate isomerase: trpCF (LTQ54_14695).
4. 1-(2-Carboxyphenylamino)-1-deoxy-D-ribulose 5-phosphate <=> Indoleglycerol phosphate. 1-(2-Carboxyphenylamino)-1-deoxy-D-ribulose 5-phosphate <=> Indoleglycerol phosphate + CO2 + H2O (R03508, EC 4.1.1.48). Catalysed by indole-3-glycerol phosphate synthase / phosphoribosylanthranilate isomerase: trpCF.
5. Indoleglycerol phosphate <=> L-Tryptophan. L-Serine + Indoleglycerol phosphate <=> L-Tryptophan + D-Glyceraldehyde 3-phosphate + H2O (R02722, EC 4.2.1.20). Catalysed by tryptophan synthase alpha chain: trpA (LTQ54_14685); tryptophan synthase beta chain: trpB (LTQ54_14690).

Reaction sequence 10
1. Acetyl-CoA + Oxaloacetate <=> Citrate. Citrate + CoA <=> Acetyl-CoA + H2O + Oxaloacetate (R00351, EC 2.3.3.1, 2.3.3.5). Catalysed by citrate synthase: LTQ54_13050; 2-methylcitrate synthase: prpC (LTQ54_16055).
2. Citrate <=> cis-Aconitate. Citrate <=> cis-Aconitate + H2O (R01325, EC 4.2.1.3). Catalysed by aconitate hydratase 2 / 2-methylisocitrate dehydratase: acnB (LTQ54_11570).
3. cis-Aconitate <=> Isocitrate. Isocitrate <=> cis-Aconitate + H2O (R01900, EC 4.2.1.3). Catalysed by aconitate hydratase 2 / 2-methylisocitrate dehydratase: acnB.
4. Isocitrate <=> Glyoxylate. Isocitrate <=> Succinate + Glyoxylate (R00479, EC 4.1.3.1). Catalysed by isocitrate/methylisocitrate lyase: LTQ54_23080.
5. Acetyl-CoA + Glyoxylate <=> (S)-Malate. (S)-Malate + CoA <=> Acetyl-CoA + H2O + Glyoxylate (R00472, EC 2.3.3.9). Catalysed by malate synthase: aceB (LTQ54_17675), LTQ54_23070.
6. (S)-Malate <=> Oxaloacetate. (S)-Malate + NAD+ <=> Oxaloacetate + NADH + H+ (R00342, EC 1.1.1.37). Catalysed by malate dehydrogenase: mdh (LTQ54_06915).

Reaction sequence 11
1. L-Aspartate <=> 4-Phospho-L-aspartate. ATP + L-Aspartate <=> ADP + 4-Phospho-L-aspartate (R00480, EC 2.7.2.4). Catalysed by aspartate kinase: lysC (LTQ54_07125), LTQ54_11285, LTQ54_16345; bifunctional aspartokinase / homoserine dehydrogenase 1: thrA (LTQ54_06310); bifunctional aspartokinase / homoserine dehydrogenase 2: LTQ54_09960.
2. 4-Phospho-L-aspartate <=> L-Aspartate 4-semialdehyde. L-Aspartate 4-semialdehyde + Orthophosphate + NADP+ <=> 4-Phospho-L-aspartate + NADPH + H+ (R02291, EC 1.2.1.11). Catalysed by aspartate-semialdehyde dehydrogenase: LTQ54_13295, asd (LTQ54_13555).
3. L-Aspartate 4-semialdehyde <=> L-Homoserine. L-Homoserine + NAD+ <=> L-Aspartate 4-semialdehyde + NADH + H+ (R01773, EC 1.1.1.3). Catalysed by bifunctional aspartokinase / homoserine dehydrogenase 1: thrA; bifunctional aspartokinase / homoserine dehydrogenase 2: LTQ54_09960. Alternatively: L-Homoserine + NADP+ <=> L-Aspartate 4-semialdehyde + NADPH + H+ (R01775, EC 1.1.1.3). Catalysed by bifunctional aspartokinase / homoserine dehydrogenase 1: thrA; bifunctional aspartokinase / homoserine dehydrogenase 2: LTQ54_09960.
4. L-Homoserine <=> O-Phospho-L-homoserine. ATP + L-Homoserine <=> ADP + O-Phospho-L-homoserine (R01771, EC 2.7.1.39). Catalysed by homoserine kinase: thrB (LTQ54_06305).
5. O-Phospho-L-homoserine <=> L-Threonine. O-Phospho-L-homoserine + H2O <=> L-Threonine + Orthophosphate (R01466, EC 4.2.3.1). Catalysed by threonine synthase: thrC (LTQ54_06300).

Reaction sequence 12
1. 3-Methyl-2-oxobutanoic acid + Acetyl-CoA <=> alpha-Isopropylmalate. alpha-Isopropylmalate + CoA <=> Acetyl-CoA + 3-Methyl-2-oxobutanoic acid + H2O (R01213, EC 2.3.3.13). Catalysed by 2-isopropylmalate synthase: leuA (LTQ54_06810).
2. alpha-Isopropylmalate <=> (2R,3S)-3-Isopropylmalate. alpha-Isopropylmalate <=> 2-Isopropylmaleate + H2O (R03968, EC 4.2.1.33). Catalysed by 3-isopropylmalate/(R)-2-methylmalate dehydratase large subunit: leuC (LTQ54_06820); 3-isopropylmalate/(R)-2-methylmalate dehydratase small subunit: leuD (LTQ54_06825). Then: (2R,3S)-3-Isopropylmalate <=> 2-Isopropylmaleate + H2O (R04001, EC 4.2.1.33). Catalysed by 3-isopropylmalate/(R)-2-methylmalate dehydratase large subunit: leuC; 3-isopropylmalate/(R)-2-methylmalate dehydratase small subunit: leuD.
3. (2R,3S)-3-Isopropylmalate => 4-Methyl-2-oxopentanoate. (2R,3S)-3-Isopropylmalate + NAD+ <=> (2S)-2-Isopropyl-3-oxosuccinate + NADH + H+ (R04426, EC 1.1.1.85). Catalysed by 3-isopropylmalate dehydrogenase: leuB (LTQ54_06815). Then: 4-Methyl-2-oxopentanoate + CO2 <=> (2S)-2-Isopropyl-3-oxosuccinate (R01652). Non-enzymatic.

Reaction sequence 13
1. D-Glucose 1-phosphate <=> dTDP-glucose. dTTP + D-Glucose 1-phosphate <=> Diphosphate + dTDP-glucose (R02328, EC 2.7.7.24). Catalysed by glucose-1-phosphate thymidylyltransferase: rfbA (LTQ54_07695).
2. dTDP-glucose <=> dTDP-4-oxo-6-deoxy-D-glucose. dTDP-glucose <=> dTDP-4-oxo-6-deoxy-D-glucose + H2O (R06513, EC 4.2.1.46). Catalysed by dTDP-glucose 4,6-dehydratase: rfbB (LTQ54_07700).
3. dTDP-4-oxo-6-deoxy-D-glucose <=> dTDP-4-dehydro-beta-L-rhamnose (R06514, EC 5.1.3.13). Catalysed by dTDP-4-dehydrorhamnose 3,5-epimerase: rfbC (LTQ54_07685).
4. dTDP-4-dehydro-beta-L-rhamnose <=> dTDP-L-rhamnose. dTDP-L-rhamnose + NADP+ <=> dTDP-4-dehydro-beta-L-rhamnose + NADPH + H+ (R02777, EC 1.1.1.133). Catalysed by dTDP-4-dehydrorhamnose reductase: rfbD (LTQ54_07690).

Reaction sequence 14
1. Chorismate <=> Prephenate (R01715, EC 5.4.99.5). Catalysed by chorismate mutase / prephenate dehydratase: pheA (LTQ54_06030); chorismate mutase / prephenate dehydrogenase: tyrA (LTQ54_06070).
2. Prephenate <=> Phenylpyruvate. Prephenate <=> Phenylpyruvate + H2O + CO2 (R01373, EC 4.2.1.51, 4.2.1.91). Catalysed by cyclohexadienyl dehydratase: LTQ54_15580; chorismate mutase / prephenate dehydratase: pheA.
3. Phenylpyruvate <=> L-Phenylalanine. L-Phenylalanine + 2-Oxoglutarate <=> Phenylpyruvate + L-Glutamate (R00694, EC 2.6.1.1, 2.6.1.57, 2.6.1.9). Catalysed by aspartate aminotransferase: LTQ54_20640; histidinol-phosphate aminotransferase: hisC; aromatic-amino-acid transaminase: LTQ54_02475.

Reaction sequence 15
1. L-Serine <=> O-Acetyl-L-serine. L-Serine + Acetyl-CoA <=> O-Acetyl-L-serine + CoA (R00586, EC 2.3.1.30). Catalysed by serine O-acetyltransferase: cysE (LTQ54_07780).
2. O-Acetyl-L-serine + Hydrogen sulfide <=> L-Cysteine. O-Acetyl-L-serine + Hydrogen sulfide <=> L-Cysteine + Acetate (R00897, EC 2.5.1.47). Catalysed by cysteine synthase: cysK (LTQ54_12840), LTQ54_19080.

Reaction sequence 16
1. D-Glyceraldehyde 3-phosphate + Pyruvate <=> 1-Deoxy-D-xylulose 5-phosphate. Pyruvate + D-Glyceraldehyde 3-phosphate <=> 1-Deoxy-D-xylulose 5-phosphate + CO2 (R05636, EC 2.2.1.7). Catalysed by 1-deoxy-D-xylulose-5-phosphate synthase: dxs (LTQ54_12285).

Name of this pathway: Biosynthesis of secondary metabolites - Vibrio splendidus
KEGG pathway vsl01110
Class: Pathway map
